KBase model GCF_001007995.1: Glycolysis / Gluconeogenesis
Organism: Deinococcus soli (ex Cha et al. 2016)
19 reactions and 24 genes.
The model file names no subsystems; reactions are grouped by the subsystem or pathway that their identifiers have in BiGG, VMH, KEGG or MetaCyc, so a group may be only a fragment of its pathway.

reaction | equation | compartment | EC | gene rule | PMID
ATP:oxaloacetate carboxy-lyase (transphosphorylating;phosphoenolpyruvate-forming) | ATP + Oxaloacetate -> ADP + CO2 + Phosphoenolpyruvate | cytosol | 4.1.1.49 | SY84_RS01425 | -
ATP:pyruvate 2-O-phosphotransferase | ATP + Pyruvate <-> ADP + Phosphoenolpyruvate + H+ | cytosol | 2.7.1.40 | SY84_RS09040 | -
2-phospho-D-glycerate hydro-lyase (phosphoenolpyruvate-forming) | 2-Phospho-D-glycerate <-> H2O + Phosphoenolpyruvate | cytosol | 4.2.1.11 | SY84_RS09035 | -
D-Glyceraldehyde-3-phosphate:NAD+ oxidoreductase(phosphorylating) | NAD + Phosphate + Glyceraldehyde3-phosphate <-> NADH + H+ + 1,3-Bisphospho-D-glycerate | cytosol | 1.2.1.12, 1.2.1.59 | SY84_RS01085 | -
ATP:3-phospho-D-glycerate 1-phosphotransferase | ATP + 3-Phosphoglycerate <-> ADP + 1,3-Bisphospho-D-glycerate | cytosol | 2.7.2.3 | SY84_RS00355 and SY84_RS01090 | -
3-Phospho-D-glyceroyl phosphate phosphohydrolase | H2O + 1,3-Bisphospho-D-glycerate -> Phosphate + H+ + 3-Phosphoglycerate | cytosol | 3.6.1.7 | SY84_RS03140 | -
2-Phospho-D-glycerate 2,3-phosphomutase | 2-Phospho-D-glycerate <-> 3-Phosphoglycerate | cytosol | 5.4.2.1, 5.4.2.11, 5.4.2.12 | (SY84_RS10260 and SY84_RS12620) or SY84_RS10180 | -
Acetaldehyde:NAD+ oxidoreductase | H2O + NAD + Acetaldehyde -> NADH + Acetate + 2 H+ | cytosol | 1.2.1.3, 1.2.1.5 | SY84_RS10615 | -
Acetate:CoA ligase (AMP-forming) | ATP + CoA + Acetate <-> PPi + AMP + Acetyl-CoA + H+ | cytosol | 6.2.1.1 | SY84_RS06110 and SY84_RS08230 and SY84_RS06000 | -
acetyl-CoA:enzyme N6-(dihydrolipoyl)lysine S-acetyltransferase | Acetyl-CoA + Dihydrolipoamide <-> CoA + S-Acetyldihydrolipoamide | cytosol | 2.3.1.12 | SY84_RS11490 | -
2-(alpha-Hydroxyethyl)thiamine diphosphate:lipoamide | Lipoamide + 2-Hydroxyethyl-ThPP <-> TPP + S-Acetyldihydrolipoamide | cytosol | 1.2.4.1 | SY84_RS11485 | -
pyruvate:thiamin diphosphate acetaldehydetransferase (decarboxylating) | Pyruvate + TPP + H+ -> CO2 + 2-Hydroxyethyl-ThPP | cytosol | 1.2.4.1, 2.2.1.6, 4.1.1.1 | (SY84_RS01280 and SY84_RS01275) or SY84_RS11485 | -
(S)-Lactate:NAD+ oxidoreductase | NAD + L-Lactate <-> NADH + Pyruvate + H+ | cytosol | 1.1.1.27 | SY84_RS07285 | -
D-glyceraldehyde-3-phosphate aldose-ketose-isomerase | Glyceraldehyde3-phosphate <-> Glycerone-phosphate | cytosol | 5.3.1.1 | SY84_RS01100 | -
glycogen synthase (ADPGlc) | ADPglucose + glycogen(n-1) <-> ADP + Glycogen | cytosol | 2.4.1.21 | SY84_RS04355 | -
alpha-D-Glucose 1-phosphate 1,6-phosphomutase | Glucose-1-phosphate <-> D-glucose-6-phosphate | cytosol | 5.4.2.2, 5.4.2.5 | SY84_RS11875 | -
alpha-D-Glucose 6-phosphate ketol-isomerase | D-glucose-6-phosphate <-> beta-D-Glucose 6-phosphate | cytosol | 5.1.3.15, 5.3.1.9 | SY84_RS13320 | -
beta-D-Glucose 6-phosphate ketol-isomerase | beta-D-Glucose 6-phosphate <-> D-fructose-6-phosphate | cytosol | 5.3.1.9 | SY84_RS13320 | -
D-glucose 1-epimerase | D-Glucose <-> beta-D-Glucose | cytosol | 5.1.3.3 | SY84_RS10325 | -